Transport, periplasmatic in Escherichia coli MP021566 1 (part 6 of 6)
Subsystem of AGORA2 Escherichia coli MP021566 1, a genome-scale metabolic model of Escherichia coli MP021566 1, version 2.01. It holds 1153 reactions.

971. beta-glucuronidase reaction product export SCH 57871, periplasmatic (SCH_57871tepp)
   SCH 57871 [cytosol] => SCH 57871 [periplasm]

972. SCH 57871 diffusion extracellular to periplasm (SCH_57871tex)
   SCH 57871 [extracellular space] <=> SCH 57871 [periplasm]

973. selenite diffusion extracellular to periplasm (SELNItex)
   selenite [extracellular space] <=> selenite [periplasm]

974. selenate diffusion extracellular to periplasm (SELtex)
   selenate [extracellular space] <=> selenate [periplasm]

975. D-serine diffusion extracellular to periplasm (SER_Dtex)
   D-serine [extracellular space] <=> D-serine [periplasm]

976. d_Serine transport via proton symport, periplasmatic (DSERt2rpp)
   H+ [periplasm] + D-serine [periplasm] <=> H+ [cytosol] + D-serine [cytosol]

977. L-serine diffusion extracellular to periplasm (SER_Ltex)
   L-serine [extracellular space] <=> L-serine [periplasm]

978. Major Facilitator (Mfs) Tcdb:2.A.18.8.1, periplasmatic (r2471pp)
   H+ [periplasm] + L-serine [periplasm] => H+ [cytosol] + L-serine [cytosol]

979. Major Facilitator (Mfs) Tcdb:2.A.1.44.1, periplasmatic (r2526pp)
   L-serine [periplasm] <=> L-serine [cytosol]

980. Nw 1689 Acyl Glucuronide diffusion extracellular to periplasm (SFND_1689_GLCtex)
   Nw 1689 Acyl Glucuronide [extracellular space] <=> Nw 1689 Acyl Glucuronide [periplasm]

981. Glucuronate transport in via proton symport Nw 1689 Acyl Glucuronide, periplasmatic (SFND_1689_GLCt2pp)
   H+ [periplasm] + Nw 1689 Acyl Glucuronide [periplasm] => H+ [cytosol] + Nw 1689 Acyl Glucuronide [cytosol]

982. beta-glucuronidase reaction product export Nw 1689 (N-Dealkylated Safinamide), periplasmatic (SFND_1689tepp)
   Nw 1689 (N-Dealkylated Safinamide) [cytosol] => Nw 1689 (N-Dealkylated Safinamide) [periplasm]

983. Nw 1689 (N-Dealkylated Safinamide) diffusion extracellular to periplasm (SFND_1689tex)
   Nw 1689 (N-Dealkylated Safinamide) [extracellular space] <=> Nw 1689 (N-Dealkylated Safinamide) [periplasm]

984. Sulfathiazole Glucuronide diffusion extracellular to periplasm (SFTZ_GLCtex)
   Sulfathiazole Glucuronide [extracellular space] <=> Sulfathiazole Glucuronide [periplasm]

985. Glucuronate transport in via proton symport Sulfathiazole Glucuronide, periplasmatic (SFTZ_GLCt2pp)
   H+ [periplasm] + Sulfathiazole Glucuronide [periplasm] => H+ [cytosol] + Sulfathiazole Glucuronide [cytosol]

986. beta-glucuronidase reaction product export Sulfathiazole, periplasmatic (SFTZtepp)
   Sulfathiazole [cytosol] => Sulfathiazole [periplasm]

987. Sulfathiazole diffusion extracellular to periplasm (SFTZtex)
   Sulfathiazole [extracellular space] <=> Sulfathiazole [periplasm]

988. Siroheme diffusion extracellular to periplasm (SHEMEtex)
   Siroheme [extracellular space] <=> Siroheme [periplasm]

989. Siroheme transport via ABC system, periplasmatic (SHEMEabcpp)
   ATP [cytosol] + H2O [cytosol] + Siroheme [periplasm] => ADP [cytosol] + H+ [cytosol] + phosphate [cytosol] + Siroheme [cytosol]

990. simvastatin-acyl-glucuronide diffusion extracellular to periplasm (SIMVGLUCtex)
   simvastatin-acyl-glucuronide [extracellular space] <=> simvastatin-acyl-glucuronide [periplasm]

991. Glucuronate transport in via proton symport simvastatin-acyl-glucuronide, periplasmatic (SIMVGLUCt2pp)
   H+ [periplasm] + simvastatin-acyl-glucuronide [periplasm] => H+ [cytosol] + simvastatin-acyl-glucuronide [cytosol]

992. 2-Sulfamoylacetylphenol Glucuronide diffusion extracellular to periplasm (SMAP_GLCtex)
   2-Sulfamoylacetylphenol Glucuronide [extracellular space] <=> 2-Sulfamoylacetylphenol Glucuronide [periplasm]

993. Glucuronate transport in via proton symport 2-Sulfamoylacetylphenol Glucuronide, periplasmatic (SMAP_GLCt2pp)
   H+ [periplasm] + 2-Sulfamoylacetylphenol Glucuronide [periplasm] => H+ [cytosol] + 2-Sulfamoylacetylphenol Glucuronide [cytosol]

994. beta-glucuronidase reaction product export 2-Sulfamoylacetylphenol, periplasmatic (SMAPtepp)
   2-Sulfamoylacetylphenol [cytosol] => 2-Sulfamoylacetylphenol [periplasm]

995. 2-Sulfamoylacetylphenol diffusion extracellular to periplasm (SMAPtex)
   2-Sulfamoylacetylphenol [extracellular space] <=> 2-Sulfamoylacetylphenol [periplasm]

996. beta-glucuronidase reaction product export simvastatin dihydroxy acid form, periplasmatic (SMVACIDtepp)
   simvastatin dihydroxy acid form [cytosol] => simvastatin dihydroxy acid form [periplasm]

997. simvastatin dihydroxy acid form diffusion extracellular to periplasm (SMVACIDtex)
   simvastatin dihydroxy acid form [extracellular space] <=> simvastatin dihydroxy acid form [periplasm]

998. SN38 glucuronide diffusion extracellular to periplasm (SN38Gtex)
   SN38 glucuronide [extracellular space] <=> SN38 glucuronide [periplasm]

999. Glucuronate transport in via proton symport SN38 glucuronide, periplasmatic (SN38Gt2pp)
   H+ [periplasm] + SN38 glucuronide [periplasm] => H+ [cytosol] + SN38 glucuronide [cytosol]

1000. beta-glucuronidase reaction product export SN-38 (active metabolite of irinotecan), periplasmatic (SN38tepp)
   SN-38 [cytosol] => SN-38 [periplasm]

1001. SN-38 diffusion extracellular to periplasm (SN38tex)
   SN-38 [extracellular space] <=> SN-38 [periplasm]

1002. sulfate diffusion extracellular to periplasm (SO4tex)
   sulfate [extracellular space] <=> sulfate [periplasm]

1003. sulfate transport in via proton symport, periplasmatic (SO4t2pp)
   H+ [periplasm] + sulfate [periplasm] <=> H+ [cytosol] + sulfate [cytosol]

1004. sulfate transport via ABC system, periplasmatic (SULabcpp), EC 3.6.3.25
   ATP [cytosol] + H2O [cytosol] + sulfate [periplasm] => ADP [cytosol] + H+ [cytosol] + phosphate [cytosol] + sulfate [cytosol]

1005. Spermidine diffusion extracellular to periplasm (SPMDtex)
   Spermidine [extracellular space] <=> Spermidine [periplasm]

1006. spermidine transport via ABC system, periplasmatic (SPMDabcpp), EC 3.6.3.31
   ATP [cytosol] + H2O [cytosol] + Spermidine [periplasm] => ADP [cytosol] + H+ [cytosol] + phosphate [cytosol] + Spermidine [cytosol]

1007. Sulfinpyrazone Glucuronide diffusion extracellular to periplasm (SPZ_GLCtex)
   Sulfinpyrazone Glucuronide [extracellular space] <=> Sulfinpyrazone Glucuronide [periplasm]

1008. Glucuronate transport in via proton symport Sulfinpyrazone Glucuronide, periplasmatic (SPZ_GLCt2pp)
   H+ [periplasm] + Sulfinpyrazone Glucuronide [periplasm] => H+ [cytosol] + Sulfinpyrazone Glucuronide [cytosol]

1009. Sulfinpyrazone Sulfone Glucuronide diffusion extracellular to periplasm (SPZ_SFN_GLCtex)
   Sulfinpyrazone Sulfone Glucuronide [extracellular space] <=> Sulfinpyrazone Sulfone Glucuronide [periplasm]

1010. Glucuronate transport in via proton symport Sulfinpyrazone Sulfone Glucuronide, periplasmatic (SPZ_SFN_GLCt2pp)
   H+ [periplasm] + Sulfinpyrazone Sulfone Glucuronide [periplasm] => H+ [cytosol] + Sulfinpyrazone Sulfone Glucuronide [cytosol]

1011. beta-glucuronidase reaction product export Sulfinpyrazone Sulfone, periplasmatic (SPZ_SFNtepp)
   Sulfinpyrazone Sulfone [cytosol] => Sulfinpyrazone Sulfone [periplasm]

1012. Sulfinpyrazone Sulfone diffusion extracellular to periplasm (SPZ_SFNtex)
   Sulfinpyrazone Sulfone [extracellular space] <=> Sulfinpyrazone Sulfone [periplasm]

1013. beta-glucuronidase reaction product export Sulfinpyrazone, periplasmatic (SPZtepp)
   Sulfinpyrazone [cytosol] => Sulfinpyrazone [periplasm]

1014. Sulfinpyrazone diffusion extracellular to periplasm (SPZtex)
   Sulfinpyrazone [extracellular space] <=> Sulfinpyrazone [periplasm]

1015. Sitagliptin M3 (Ether Glucuronide Conjugate Of A Hydroxylated Derivative) diffusion extracellular to periplasm (STG_M3tex)
   Sitagliptin M3 (Ether Glucuronide Conjugate Of A Hydroxylated Derivative) [extracellular space] <=> Sitagliptin M3 (Ether Glucuronide Conjugate Of A Hydroxylated Derivative) [periplasm]

1016. Glucuronate transport in via proton symport Sitagliptin M3 (Ether Glucuronide Conjugate Of A Hydroxylated Derivative), periplasm... <Preview truncated at 128 characters> (STG_M3t2pp)
   H+ [periplasm] + Sitagliptin M3 (Ether Glucuronide Conjugate Of A Hydroxylated Derivative) [periplasm] => H+ [cytosol] + Sitagliptin M3 (Ether Glucuronide Conjugate Of A Hydroxylated Derivative) [cytosol]

1017. Sitagliptin M4 (N-Carbomyl Glucuronide Conjugate) diffusion extracellular to periplasm (STG_M4tex)
   Sitagliptin M4 (N-Carbomyl Glucuronide Conjugate) [extracellular space] <=> Sitagliptin M4 (N-Carbomyl Glucuronide Conjugate) [periplasm]

1018. Glucuronate transport in via proton symport Sitagliptin M4 (N-Carbomyl Glucuronide Conjugate), periplasmatic (STG_M4t2pp)
   H+ [periplasm] + Sitagliptin M4 (N-Carbomyl Glucuronide Conjugate) [periplasm] => H+ [cytosol] + Sitagliptin M4 (N-Carbomyl Glucuronide Conjugate) [cytosol]

1019. beta-glucuronidase reaction product export Sitagliptin, periplasmatic (STGtepp)
   Sitagliptin [cytosol] => Sitagliptin [periplasm]

1020. Sitagliptin diffusion extracellular to periplasm (STGtex)
   Sitagliptin [extracellular space] <=> Sitagliptin [periplasm]

1021. Stachyose diffusion extracellular to periplasm (STYStex)
   Stachyose [extracellular space] <=> Stachyose [periplasm]

1022. stachyose transport via ABC system (import), periplasmatic (STYSabcpp)
   ATP [cytosol] + H2O [cytosol] + Stachyose [periplasm] => ADP [cytosol] + H+ [cytosol] + phosphate [cytosol] + Stachyose [cytosol]

1023. Sucrose diffusion extracellular to periplasm (SUCRtex)
   Sucrose [extracellular space] <=> Sucrose [periplasm]

1024. sucrose transport via PEP:Pyr PTS, periplasmatic (SUCptspp)
   Phosphoenolpyruvate [cytosol] + Sucrose [periplasm] => Pyruvate [cytosol] + Sucrose 6-phosphate [cytosol]

1025. sulfoacetate diffusion extracellular to periplasm (SULFACtex)
   sulfoacetate [extracellular space] <=> sulfoacetate [periplasm]

1026. sulfoacetate transport via ABC system, periplasmatic (SULFACabcpp)
   ATP [cytosol] + H2O [cytosol] + sulfoacetate [periplasm] => ADP [cytosol] + H+ [cytosol] + phosphate [cytosol] + sulfoacetate [cytosol]

1027. S-4-Hydroxywarfarin Glucuronate diffusion extracellular to periplasm (S_4OH_WARF_GLCtex)
   S-4-Hydroxywarfarin Glucuronate [extracellular space] <=> S-4-Hydroxywarfarin Glucuronate [periplasm]

1028. Glucuronate transport in via proton symport S-4-Hydroxywarfarin Glucuronate, periplasmatic (S_4OH_WARF_GLCt2pp)
   S-4-Hydroxywarfarin Glucuronate [periplasm] + H+ [periplasm] => S-4-Hydroxywarfarin Glucuronate [cytosol] + H+ [cytosol]

1029. beta-glucuronidase reaction product export S-4-Hydroxywarfarin, periplasmatic (S_4OH_WARFtepp)
   S-4-Hydroxywarfarin [cytosol] => S-4-Hydroxywarfarin [periplasm]

1030. S-4-Hydroxywarfarin diffusion extracellular to periplasm (S_4OH_WARFtex)
   S-4-Hydroxywarfarin [extracellular space] <=> S-4-Hydroxywarfarin [periplasm]

1031. S-6-Hydroxywarfarin Glucuronate diffusion extracellular to periplasm (S_6OH_WARF_GLCtex)
   S-6-Hydroxywarfarin Glucuronate [extracellular space] <=> S-6-Hydroxywarfarin Glucuronate [periplasm]

1032. Glucuronate transport in via proton symport S-6-Hydroxywarfarin Glucuronate, periplasmatic (S_6OH_WARF_GLCt2pp)
   S-6-Hydroxywarfarin Glucuronate [periplasm] + H+ [periplasm] => S-6-Hydroxywarfarin Glucuronate [cytosol] + H+ [cytosol]

1033. beta-glucuronidase reaction product export S-6-Hydroxywarfarin, periplasmatic (S_6OH_WARFtepp)
   S-6-Hydroxywarfarin [cytosol] => S-6-Hydroxywarfarin [periplasm]

1034. S-6-Hydroxywarfarin diffusion extracellular to periplasm (S_6OH_WARFtex)
   S-6-Hydroxywarfarin [extracellular space] <=> S-6-Hydroxywarfarin [periplasm]

1035. D-Tagaturonate diffusion extracellular to periplasm (TAGURtex)
   D-Tagaturonate [extracellular space] <=> D-Tagaturonate [periplasm]

1036. D-Tagaturonate transport via ABC system, periplasmatic (TAGURabcpp)
   ATP [cytosol] + H2O [cytosol] + D-Tagaturonate [periplasm] => ADP [cytosol] + H+ [cytosol] + phosphate [cytosol] + D-Tagaturonate [cytosol]

1037. N-(2-Methyl-3-Chlorophenyl)-Anthranilic Acid diffusion extracellular to periplasm (TATtex)
   N-(2-Methyl-3-Chlorophenyl)-Anthranilic Acid [extracellular space] <=> N-(2-Methyl-3-Chlorophenyl)-Anthranilic Acid [periplasm]

1038. Glucuronate transport in via proton symport N-(2-Methyl-3-Chlorophenyl)-Anthranilic Acid, periplasmatic (TATt2pp)
   H+ [periplasm] + N-(2-Methyl-3-Chlorophenyl)-Anthranilic Acid [periplasm] => H+ [cytosol] + N-(2-Methyl-3-Chlorophenyl)-Anthranilic Acid [cytosol]

1039. Taurine diffusion extracellular to periplasm (TAURtex)
   Taurine [extracellular space] <=> Taurine [periplasm]

1040. taurine transport via ABC system, periplasmatic (TAURabcpp), EC 3.6.3.36
   ATP [cytosol] + H2O [cytosol] + Taurine [periplasm] => ADP [cytosol] + H+ [cytosol] + phosphate [cytosol] + Taurine [cytosol]

1041. Taurocholate diffusion extracellular to periplasm (TCHOLAtex)
   taurocholate [extracellular space] <=> taurocholate [periplasm]

1042. taurochenodeoxycholate diffusion extracellular to periplasm (TDCHOLAtex)
   taurochenodeoxycholate [extracellular space] <=> taurochenodeoxycholate [periplasm]

1043. Taurodeoxycholic acid diffusion extracellular to periplasm (TDECHOLAtex)
   Taurodeoxycholic acid [extracellular space] <=> Taurodeoxycholic acid [periplasm]

1044. Troglitazone Glucuronide diffusion extracellular to periplasm (TGZ_GLCtex)
   Troglitazone Glucuronide [extracellular space] <=> Troglitazone Glucuronide [periplasm]

1045. Glucuronate transport in via proton symport Troglitazone Glucuronide, periplasmatic (TGZ_GLCt2pp)
   H+ [periplasm] + Troglitazone Glucuronide [periplasm] => H+ [cytosol] + Troglitazone Glucuronide [cytosol]

1046. beta-glucuronidase reaction product export Troglitazone, periplasmatic (TGZtepp)
   Troglitazone [cytosol] => Troglitazone [periplasm]

1047. Troglitazone diffusion extracellular to periplasm (TGZtex)
   Troglitazone [extracellular space] <=> Troglitazone [periplasm]

1048. Tetrahydrofolate secretion, periplasmatic (THFtepp)
   5,6,7,8-Tetrahydrofolate [cytosol] => 5,6,7,8-Tetrahydrofolate [periplasm]

1049. 5,6,7,8-Tetrahydrofolate diffusion extracellular to periplasm (THFtex)
   5,6,7,8-Tetrahydrofolate [extracellular space] <=> 5,6,7,8-Tetrahydrofolate [periplasm]

1050. Thiamin diffusion extracellular to periplasm (THMtex)
   Thiamin [extracellular space] <=> Thiamin [periplasm]

1051. thiamine transport via ABC system, periplasmatic (THMabcpp)
   ATP [cytosol] + H2O [cytosol] + Thiamin [periplasm] => ADP [cytosol] + H+ [cytosol] + phosphate [cytosol] + Thiamin [cytosol]

1052. Thiamine export via diffusion, periplasmatic (THMtepp)
   Thiamin [cytosol] => Thiamin [periplasm]

1053. L-threonine diffusion extracellular to periplasm (THR_Ltex)
   L-threonine [extracellular space] <=> L-threonine [periplasm]

1054. L-threonine reversible transport via proton symport, periplasmatic (THRt2rpp)
   H+ [periplasm] + L-threonine [periplasm] <=> H+ [cytosol] + L-threonine [cytosol]

1055. beta-glucuronidase reaction product export thiomethyl-sulphoxide-conjugate-acetaminophen, periplasmatic (THSACMPtepp)
   thiomethyl-sulphoxide-conjugate-acetaminophen [cytosol] => thiomethyl-sulphoxide-conjugate-acetaminophen [periplasm]

1056. thiomethyl-sulphoxide-conjugate-acetaminophen diffusion extracellular to periplasm (THSACMPtex)
   thiomethyl-sulphoxide-conjugate-acetaminophen [extracellular space] <=> thiomethyl-sulphoxide-conjugate-acetaminophen [periplasm]

1057. Thymidine diffusion extracellular to periplasm (THYMDtex)
   Thymidine [extracellular space] <=> Thymidine [periplasm]

1058. Thymidine Transport in via Proton Symport Reversible, periplasmatic (THMDt2rpp)
   H+ [periplasm] + Thymidine [periplasm] <=> H+ [cytosol] + Thymidine [cytosol]

1059. Thymidine Transport in via Sodium Symport, periplasmatic (THMDt4pp)
   Sodium [periplasm] + Thymidine [periplasm] => Sodium [cytosol] + Thymidine [cytosol]

1060. beta-glucuronidase reaction product export Tolfenamic Acid 1A, periplasmatic (TLF_A_1Atepp)
   Tolfenamic Acid 1A [cytosol] => Tolfenamic Acid 1A [periplasm]

1061. Tolfenamic Acid 1A diffusion extracellular to periplasm (TLF_A_1Atex)
   Tolfenamic Acid 1A [extracellular space] <=> Tolfenamic Acid 1A [periplasm]

1062. beta-glucuronidase reaction product export Tolfenamic Acid 1B, periplasmatic (TLF_A_1Btepp)
   Tolfenamic Acid 1B [cytosol] => Tolfenamic Acid 1B [periplasm]

1063. Tolfenamic Acid 1B diffusion extracellular to periplasm (TLF_A_1Btex)
   Tolfenamic Acid 1B [extracellular space] <=> Tolfenamic Acid 1B [periplasm]

1064. beta-glucuronidase reaction product export Tolfenamic Acid 1X, periplasmatic (TLF_A_1Xtepp)
   Tolfenamic Acid 1X [cytosol] => Tolfenamic Acid 1X [periplasm]

1065. Tolfenamic Acid 1X diffusion extracellular to periplasm (TLF_A_1Xtex)
   Tolfenamic Acid 1X [extracellular space] <=> Tolfenamic Acid 1X [periplasm]

1066. beta-glucuronidase reaction product export Tolfenamic Acid 2A, periplasmatic (TLF_A_2Atepp)
   Tolfenamic Acid 2A [cytosol] => Tolfenamic Acid 2A [periplasm]

1067. Tolfenamic Acid 2A diffusion extracellular to periplasm (TLF_A_2Atex)
   Tolfenamic Acid 2A [extracellular space] <=> Tolfenamic Acid 2A [periplasm]

1068. beta-glucuronidase reaction product export Tolfenamic Acid 2, periplasmatic (TLF_A_2tepp)
   Tolfenamic Acid 2 [cytosol] => Tolfenamic Acid 2 [periplasm]

1069. Tolfenamic Acid 2 diffusion extracellular to periplasm (TLF_A_2tex)
   Tolfenamic Acid 2 [extracellular space] <=> Tolfenamic Acid 2 [periplasm]

1070. beta-glucuronidase reaction product export Tolfenamic Acid 3, periplasmatic (TLF_A_3tepp)
   Tolfenamic Acid 3 [cytosol] => Tolfenamic Acid 3 [periplasm]

1071. Tolfenamic Acid 3 diffusion extracellular to periplasm (TLF_A_3tex)
   Tolfenamic Acid 3 [extracellular space] <=> Tolfenamic Acid 3 [periplasm]

1072. beta-glucuronidase reaction product export Tolfenamic Acid 4, periplasmatic (TLF_A_4tepp)
   Tolfenamic Acid 4 [cytosol] => Tolfenamic Acid 4 [periplasm]

1073. Tolfenamic Acid 4 diffusion extracellular to periplasm (TLF_A_4tex)
   Tolfenamic Acid 4 [extracellular space] <=> Tolfenamic Acid 4 [periplasm]

1074. N-(2-Hydroxymethyl-3-Chlorophenyl)-Anthranilic Acid  diffusion extracellular to periplasm (TLF_A_M1tex)
   N-(2-Hydroxymethyl-3-Chlorophenyl)-Anthranilic Acid [extracellular space] <=> N-(2-Hydroxymethyl-3-Chlorophenyl)-Anthranilic Acid [periplasm]

1075. Glucuronate transport in via proton symport N-(2-Hydroxymethyl-3-Chlorophenyl)-Anthranilic Acid, periplasmatic (TLF_A_M1t2pp)
   H+ [periplasm] + N-(2-Hydroxymethyl-3-Chlorophenyl)-Anthranilic Acid [periplasm] => H+ [cytosol] + N-(2-Hydroxymethyl-3-Chlorophenyl)-Anthranilic Acid [cytosol]

1076. N-(2-Hydroxymethyl-3-Chloro-4-Hydroxyphenyl)-Anthranilic Acid  diffusion extracellular to periplasm (TLF_A_M2tex)
   N-(2-Hydroxymethyl-3-Chloro-4-Hydroxyphenyl)-Anthranilic Acid [extracellular space] <=> N-(2-Hydroxymethyl-3-Chloro-4-Hydroxyphenyl)-Anthranilic Acid [periplasm]

1077. Glucuronate transport in via proton symport N-(2-Hydroxymethyl-3-Chloro-4-Hydroxyphenyl)-Anthranilic Acid, periplasmatic (TLF_A_M2t2pp)
   H+ [periplasm] + N-(2-Hydroxymethyl-3-Chloro-4-Hydroxyphenyl)-Anthranilic Acid [periplasm] => H+ [cytosol] + N-(2-Hydroxymethyl-3-Chloro-4-Hydroxyphenyl)-Anthranilic Acid [cytosol]

1078. N-(2-Formyl-3-Chlorophenyl) Anthranilic Acid  diffusion extracellular to periplasm (TLF_A_M3tex)
   N-(2-Formyl-3-Chlorophenyl) Anthranilic Acid [extracellular space] <=> N-(2-Formyl-3-Chlorophenyl) Anthranilic Acid [periplasm]

1079. Glucuronate transport in via proton symport N-(2-Formyl-3-Chlorophenyl) Anthranilic Acid, periplasmatic (TLF_A_M3t2pp)
   H+ [periplasm] + N-(2-Formyl-3-Chlorophenyl) Anthranilic Acid [periplasm] => H+ [cytosol] + N-(2-Formyl-3-Chlorophenyl) Anthranilic Acid [cytosol]

1080. Tolfenamic Acid M4A diffusion extracellular to periplasm (TLF_A_M4Atex)
   Tolfenamic Acid M4A [extracellular space] <=> Tolfenamic Acid M4A [periplasm]

1081. Glucuronate transport in via proton symport Tolfenamic Acid M4A, periplasmatic (TLF_A_M4At2pp)
   H+ [periplasm] + Tolfenamic Acid M4A [periplasm] => H+ [cytosol] + Tolfenamic Acid M4A [cytosol]

1082. N-(2-Methyl-3- Chloro-4-Hydroxyphenyl)-Anthranilic Acid  diffusion extracellular to periplasm (TLF_A_M4tex)
   N-(2-Methyl-3- Chloro-4-Hydroxyphenyl)-Anthranilic Acid [extracellular space] <=> N-(2-Methyl-3- Chloro-4-Hydroxyphenyl)-Anthranilic Acid [periplasm]

1083. Glucuronate transport in via proton symport N-(2-Methyl-3- Chloro-4-Hydroxyphenyl)-Anthranilic Acid, periplasmatic (TLF_A_M4t2pp)
   H+ [periplasm] + N-(2-Methyl-3- Chloro-4-Hydroxyphenyl)-Anthranilic Acid [periplasm] => H+ [cytosol] + N-(2-Methyl-3- Chloro-4-Hydroxyphenyl)-Anthranilic Acid [cytosol]

1084. Tolfenamic Acid M5A diffusion extracellular to periplasm (TLF_A_M5Atex)
   Tolfenamic Acid M5A [extracellular space] <=> Tolfenamic Acid M5A [periplasm]

1085. Glucuronate transport in via proton symport Tolfenamic Acid M5A, periplasmatic (TLF_A_M5At2pp)
   H+ [periplasm] + Tolfenamic Acid M5A [periplasm] => H+ [cytosol] + Tolfenamic Acid M5A [cytosol]

1086. Tolfenamic Acid M5B diffusion extracellular to periplasm (TLF_A_M5Btex)
   Tolfenamic Acid M5B [extracellular space] <=> Tolfenamic Acid M5B [periplasm]

1087. Glucuronate transport in via proton symport Tolfenamic Acid M5B, periplasmatic (TLF_A_M5Bt2pp)
   H+ [periplasm] + Tolfenamic Acid M5B [periplasm] => H+ [cytosol] + Tolfenamic Acid M5B [cytosol]

1088. N-(2-Methyl-3-Chloro-5-Hydroxyphenyl)-Anthranilic Acid  diffusion extracellular to periplasm (TLF_A_M5tex)
   N-(2-Methyl-3-Chloro-5-Hydroxyphenyl)-Anthranilic Acid [extracellular space] <=> N-(2-Methyl-3-Chloro-5-Hydroxyphenyl)-Anthranilic Acid [periplasm]

1089. Glucuronate transport in via proton symport N-(2-Methyl-3-Chloro-5-Hydroxyphenyl)-Anthranilic Acid, periplasmatic (TLF_A_M5t2pp)
   H+ [periplasm] + N-(2-Methyl-3-Chloro-5-Hydroxyphenyl)-Anthranilic Acid [periplasm] => H+ [cytosol] + N-(2-Methyl-3-Chloro-5-Hydroxyphenyl)-Anthranilic Acid [cytosol]

1090. beta-glucuronidase reaction product export N-(2-Methyl-3-Chloro-5-Hydroxyphenyl)-Anthranilic Acid, periplasmatic (TLF_A_M5tepp)
   N-(2-Methyl-3-Chloro-5-Hydroxyphenyl)-Anthranilic Acid [cytosol] => N-(2-Methyl-3-Chloro-5-Hydroxyphenyl)-Anthranilic Acid [periplasm]

1091. N-(2-Carboxy-3-Chlorophenyl)-Anthranilic Acid  diffusion extracellular to periplasm (TLF_A_M6tex)
   N-(2-Carboxy-3-Chlorophenyl)-Anthranilic Acid [extracellular space] <=> N-(2-Carboxy-3-Chlorophenyl)-Anthranilic Acid [periplasm]

1092. Glucuronate transport in via proton symport N-(2-Carboxy-3-Chlorophenyl)-Anthranilic Acid, periplasmatic (TLF_A_M6t2pp)
   H+ [periplasm] + N-(2-Carboxy-3-Chlorophenyl)-Anthranilic Acid [periplasm] => H+ [cytosol] + N-(2-Carboxy-3-Chlorophenyl)-Anthranilic Acid [cytosol]

1093. N-(2-Methyl-3-Chloro-4-Metoxyphenyl)-Anthranilic Acid  diffusion extracellular to periplasm (TLF_A_M9tex)
   N-(2-Methyl-3-Chloro-4-Metoxyphenyl)-Anthranilic Acid [extracellular space] <=> N-(2-Methyl-3-Chloro-4-Metoxyphenyl)-Anthranilic Acid [periplasm]

1094. Glucuronate transport in via proton symport N-(2-Methyl-3-Chloro-4-Metoxyphenyl)-Anthranilic Acid, periplasmatic (TLF_A_M9t2pp)
   H+ [periplasm] + N-(2-Methyl-3-Chloro-4-Metoxyphenyl)-Anthranilic Acid [periplasm] => H+ [cytosol] + N-(2-Methyl-3-Chloro-4-Metoxyphenyl)-Anthranilic Acid [cytosol]

1095. beta-glucuronidase reaction product export Tolfenamic Acid, periplasmatic (TLF_Atepp)
   Tolfenamic Acid [cytosol] => Tolfenamic Acid [periplasm]

1096. Tolfenamic Acid diffusion extracellular to periplasm (TLF_Atex)
   Tolfenamic Acid [extracellular space] <=> Tolfenamic Acid [periplasm]

1097. Telmisartan Glucuronide diffusion extracellular to periplasm (TLMS_GLCtex)
   Telmisartan Glucuronide [extracellular space] <=> Telmisartan Glucuronide [periplasm]

1098. Glucuronate transport in via proton symport Telmisartan Glucuronide, periplasmatic (TLMS_GLCt2pp)
   H+ [periplasm] + Telmisartan Glucuronide [periplasm] => H+ [cytosol] + Telmisartan Glucuronide [cytosol]

1099. beta-glucuronidase reaction product export Telmisartan, periplasmatic (TLMStepp)
   Telmisartan [cytosol] => Telmisartan [periplasm]

1100. Telmisartan diffusion extracellular to periplasm (TLMStex)
   Telmisartan [extracellular space] <=> Telmisartan [periplasm]

1101. beta-glucuronidase reaction product export thiomethyl-conjugate-acetaminophen, periplasmatic (TMACMPtepp)
   thiomethyl-conjugate-acetaminophen [cytosol] => thiomethyl-conjugate-acetaminophen [periplasm]

1102. thiomethyl-conjugate-acetaminophen diffusion extracellular to periplasm (TMACMPtex)
   thiomethyl-conjugate-acetaminophen [extracellular space] <=> thiomethyl-conjugate-acetaminophen [periplasm]

1103. Trimethylamine N-oxide diffusion extracellular to periplasm (TMAOtex)
   Trimethylamine N-oxide [extracellular space] <=> Trimethylamine N-oxide [periplasm]

1104. trimethylamine diffusion extracellular to periplasm (TMAtex)
   trimethylamine [extracellular space] <=> trimethylamine [periplasm]

1105. Tolcapone N-Acetyl Amino Glucuronide diffusion extracellular to periplasm (TOLCP_AC_GLCtex)
   Tolcapone N-Acetyl Amino Glucuronide [extracellular space] <=> Tolcapone N-Acetyl Amino Glucuronide [periplasm]

1106. Glucuronate transport in via proton symport Tolcapone N-Acetyl Amino Glucuronide, periplasmatic (TOLCP_AC_GLCt2pp)
   H+ [periplasm] + Tolcapone N-Acetyl Amino Glucuronide [periplasm] => H+ [cytosol] + Tolcapone N-Acetyl Amino Glucuronide [cytosol]

1107. beta-glucuronidase reaction product export Tolcapone N-Acetyl Amino Metabolite, periplasmatic (TOLCP_ACtepp)
   Tolcapone N-Acetyl Amino Metabolite [cytosol] => Tolcapone N-Acetyl Amino Metabolite [periplasm]

1108. Tolcapone N-Acetyl Amino Metabolite diffusion extracellular to periplasm (TOLCP_ACtex)
   Tolcapone N-Acetyl Amino Metabolite [extracellular space] <=> Tolcapone N-Acetyl Amino Metabolite [periplasm]

1109. Tolcapone Amine Glucuronide diffusion extracellular to periplasm (TOLCP_AM_GLCtex)
   Tolcapone Amine Glucuronide [extracellular space] <=> Tolcapone Amine Glucuronide [periplasm]

1110. Glucuronate transport in via proton symport Tolcapone Amine Glucuronide, periplasmatic (TOLCP_AM_GLCt2pp)
   H+ [periplasm] + Tolcapone Amine Glucuronide [periplasm] => H+ [cytosol] + Tolcapone Amine Glucuronide [cytosol]

1111. beta-glucuronidase reaction product export Tolcapone Amine Derivative, periplasmatic (TOLCP_AMtepp)
   Tolcapone Amine Derivative [cytosol] => Tolcapone Amine Derivative [periplasm]

1112. Tolcapone Amine Derivative diffusion extracellular to periplasm (TOLCP_AMtex)
   Tolcapone Amine Derivative [extracellular space] <=> Tolcapone Amine Derivative [periplasm]

1113. Tolcapone 3-Beta-D-Glucuronide diffusion extracellular to periplasm (TOLCP_GLCtex)
   Tolcapone 3-Beta-D-Glucuronide [extracellular space] <=> Tolcapone 3-Beta-D-Glucuronide [periplasm]

1114. Glucuronate transport in via proton symport Tolcapone 3-Beta-D-Glucuronide, periplasmatic (TOLCP_GLCt2pp)
   H+ [periplasm] + Tolcapone 3-Beta-D-Glucuronide [periplasm] => H+ [cytosol] + Tolcapone 3-Beta-D-Glucuronide [cytosol]

1115. beta-glucuronidase reaction product export Tolcapone?Ñ?è, periplasmatic (TOLCPtepp)
   Tolcapone [cytosol] => Tolcapone [periplasm]

1116. Tolcapone?Ñ?è diffusion extracellular to periplasm (TOLCPtex)
   Tolcapone [extracellular space] <=> Tolcapone [periplasm]

1117. beta-glucuronidase reaction product export Tempol Hydroxylamine, periplasmatic (TPNOHtepp)
   Tempol Hydroxylamine [cytosol] => Tempol Hydroxylamine [periplasm]

1118. Tempol Hydroxylamine diffusion extracellular to periplasm (TPNOHtex)
   Tempol Hydroxylamine [extracellular space] <=> Tempol Hydroxylamine [periplasm]

1119. Tempol 1-O-Glucuronide And 4-O-Glucoside diffusion extracellular to periplasm (TPNO_1GLC_4Gtex)
   Tempol 1-O-Glucuronide And 4-O-Glucoside [extracellular space] <=> Tempol 1-O-Glucuronide And 4-O-Glucoside [periplasm]

1120. Glucuronate transport in via proton symport Tempol 1-O-Glucuronide And 4-O-Glucoside, periplasmatic (TPNO_1GLC_4Gt2pp)
   H+ [periplasm] + Tempol 1-O-Glucuronide And 4-O-Glucoside [periplasm] => H+ [cytosol] + Tempol 1-O-Glucuronide And 4-O-Glucoside [cytosol]

1121. Tempol 4-O-Glucuronide diffusion extracellular to periplasm (TPNO_4GLCtex)
   Tempol 4-O-Glucuronide [extracellular space] <=> Tempol 4-O-Glucuronide [periplasm]

1122. Glucuronate transport in via proton symport Tempol 4-O-Glucuronide, periplasmatic (TPNO_4GLCt2pp)
   H+ [periplasm] + Tempol 4-O-Glucuronide [periplasm] => H+ [cytosol] + Tempol 4-O-Glucuronide [cytosol]

1123. beta-glucuronidase reaction product export Tempol 4-O-Glucoside, periplasmatic (TPNO_4Gtepp)
   Tempol 4-O-Glucoside [cytosol] => Tempol 4-O-Glucoside [periplasm]

1124. Tempol 4-O-Glucoside diffusion extracellular to periplasm (TPNO_4Gtex)
   Tempol 4-O-Glucoside [extracellular space] <=> Tempol 4-O-Glucoside [periplasm]

1125. Trehalose diffusion extracellular to periplasm (TREtex)
   Trehalose [extracellular space] <=> Trehalose [periplasm]

1126. trehalose transport via PEP:Pyr PTS, periplasmatic (TREptspp), EC 2.7.1.69
   Phosphoenolpyruvate [cytosol] + Trehalose [periplasm] => Pyruvate [cytosol] + alpha,alpha-Trehalose 6-phosphate [cytosol]

1127. L-tryptophan diffusion extracellular to periplasm (TRP_Ltex)
   L-tryptophan [extracellular space] <=> L-tryptophan [periplasm]

1128. L-tryptophan reversible transport via proton symport, periplasmatic (TRPt2rpp)
   H+ [periplasm] + L-tryptophan [periplasm] <=> H+ [cytosol] + L-tryptophan [cytosol]

1129. thiomethyl-sulphoxide-acetaminophen-glucuronide diffusion extracellular to periplasm (TSACMGLUCtex)
   thiomethyl-sulphoxide-acetaminophen-glucuronide [extracellular space] <=> thiomethyl-sulphoxide-acetaminophen-glucuronide [periplasm]

1130. Glucuronate transport in via proton symport thiomethyl-sulphoxide-acetaminophen-glucuronide, periplasmatic (TSACMGLUCt2pp)
   H+ [periplasm] + thiomethyl-sulphoxide-acetaminophen-glucuronide [periplasm] => H+ [cytosol] + thiomethyl-sulphoxide-acetaminophen-glucuronide [cytosol]

1131. thiosulfate(2-) diffusion extracellular to periplasm (TSULtex)
   thiosulfate(2-) [extracellular space] <=> thiosulfate(2-) [periplasm]

1132. thiosulfate transport via ABC system, periplasmatic (TSULabcpp), EC 3.6.3.25
   ATP [cytosol] + H2O [cytosol] + thiosulfate(2-) [periplasm] => ADP [cytosol] + H+ [cytosol] + phosphate [cytosol] + thiosulfate(2-) [cytosol]

1133. tetradecanoate (n-C14:0) diffusion extracellular to periplasm (TTDCAtex)
   tetradecanoate (n-C14:0) [extracellular space] <=> tetradecanoate (n-C14:0) [periplasm]

1134. Tetradecanoate transport via proton symport, periplasmatic (TTDCAt2pp)
   H+ [periplasm] + tetradecanoate (n-C14:0) [periplasm] => H+ [cytosol] + tetradecanoate (n-C14:0) [cytosol]

1135. L-tyrosine diffusion extracellular to periplasm (TYR_Ltex)
   L-tyrosine [extracellular space] <=> L-tyrosine [periplasm]

1136. L-tyrosine reversible transport via proton symport, periplasmatic (TYRt2rpp)
   H+ [periplasm] + L-tyrosine [periplasm] <=> H+ [cytosol] + L-tyrosine [cytosol]

1137. uracil diffusion extracellular to periplasm (URAtex)
   uracil [extracellular space] <=> uracil [periplasm]

1138. uracil transport in via proton symport, periplasmatic (URAt2pp)
   H+ [periplasm] + uracil [periplasm] => H+ [cytosol] + uracil [cytosol]

1139. Uridine diffusion extracellular to periplasm (URItex)
   Uridine [extracellular space] <=> Uridine [periplasm]

1140. Uridine Transport in via Proton Symport Reversible, periplasmatic (URIt2rpp)
   H+ [periplasm] + Uridine [periplasm] <=> H+ [cytosol] + Uridine [cytosol]

1141. Uridine Transport in via Sodium Symport, periplasmatic (URIt4pp)
   Sodium [periplasm] + Uridine [periplasm] => Sodium [cytosol] + Uridine [cytosol]

1142. L-valine diffusion extracellular to periplasm (VAL_Ltex)
   L-valine [extracellular space] <=> L-valine [periplasm]

1143. L-valine transport via ABC system, periplasmatic (VALabcpp)
   ATP [cytosol] + H2O [cytosol] + L-valine [periplasm] => ADP [cytosol] + H+ [cytosol] + phosphate [cytosol] + L-valine [cytosol]

1144. L-valine reversible transport via proton symport, periplasmatic (VALt2rpp)
   H+ [periplasm] + L-valine [periplasm] <=> H+ [cytosol] + L-valine [cytosol]

1145. Xanthine diffusion extracellular to periplasm (XANtex)
   Xanthine [extracellular space] <=> Xanthine [periplasm]

1146. xanthine transport in via proton symport, periplasmatic (XANt2pp)
   H+ [periplasm] + Xanthine [periplasm] => H+ [cytosol] + Xanthine [cytosol]

1147. xanthosine diffusion extracellular to periplasm (XTSNtex)
   xanthosine [extracellular space] <=> xanthosine [periplasm]

1148. Xanthosine transport via proton symport (periplasm), periplasmatic (XTSNt2rpp)
   H+ [periplasm] + xanthosine [periplasm] <=> H+ [cytosol] + xanthosine [cytosol]

1149. aldehydo-D-xylose diffusion extracellular to periplasm (XYL_Dtex)
   aldehydo-D-xylose [extracellular space] <=> aldehydo-D-xylose [periplasm]

1150. D-xylose transport via ABC system, periplasmatic (XYLabcpp)
   ATP [cytosol] + H2O [cytosol] + aldehydo-D-xylose [periplasm] => ADP [cytosol] + H+ [cytosol] + phosphate [cytosol] + aldehydo-D-xylose [cytosol]

1151. D-Xylose Reversible Transport, periplasmatic (XYLtpp)
   aldehydo-D-xylose [periplasm] <=> aldehydo-D-xylose [cytosol]

1152. Zinc diffusion extracellular to periplasm (ZN2tex)
   Zinc [extracellular space] <=> Zinc [periplasm]

1153. zinc transport via ABC system, periplasmatic (ZNabcpp), EC 3.6.3.5
   ATP [cytosol] + H2O [cytosol] + Zinc [periplasm] => ADP [cytosol] + H+ [cytosol] + phosphate [cytosol] + Zinc [cytosol]